AGORA2 Bacillus cereus G9241, a genome-scale metabolic model of Bacillus cereus G9241: subsystems with one or two reactions

1. D-Arginine:2-oxoglutarate aminotransferase
   2-Oxocarboxylate + D-arginine ⇌ 5-Guanidino-2-oxopentanoate + D-Amino acid + H+  (cytosol)
   Genes: WP_000312969.1 or WP_001972150.1
2. D-Ornithine:2-oxoglutarate aminotransferase
   2-Oxocarboxylate + D-ornithinium(1+) ⇌ 5-amino-2-oxopentanoic acid + D-Amino acid + H+  (cytosol)
   Genes: WP_001972150.1 or WP_000312969.1
Subsystem: D-Arginine and D-ornithine metabolism

1. (3S)-3-Hydroxyacyl-CoA:NAD+ oxidoreductase
   (Hydroxymethylphenyl)succinyl-CoA + NAD+ ⇌ Benzoylsuccinyl-CoA + H+ + NADH  (cytosol)
   Genes: AQ16_RS15345 or WP_001974397.1
2. 4-Carboxymethyl-4-methylbut-2-en-1,4-olide methylmutase
   4-Methylmuconolactone ⇌ 3-Methylmuconolactone  (cytosol)
   Genes: WP_000839367.1
Subsystem: Toluene degradation

1. 3-Hydroxypropionyl-CoA hydro-lyase
   3-hydroxypropanoyl-CoA(4-) ⇌ H2O + acryloyl-CoA(4-)  (cytosol)
   Genes: WP_001976845.1 or WP_000025009.1 or AQ16_RS17895 or WP_001970273.1 or WP_000914178.1 or WP_033691294.1
2. 3-Hydroxypropionyl-CoA Synthatase
   3-hydroxypropanoyl-CoA(4-) + ADP + phosphate ⇌ 3-hydroxypropionate + ATP + CoA  (cytosol)
   Genes: AQ16_RS01550 or WP_001972411.1
Subsystem: Carbon fixation pathways in prokaryotes

1. 2-Aminobut-2-enoate aminohydrolase (spontaneous)
   2-Aminobut-2-enoate + H2O ⇌ 2-Oxobutanoate + Ammonium  (cytosol)
   Genes: WP_001968716.1
Subsystem: Glycine, serine and threonine metabolism

1. acetyl-CoA:pseudotropine O-acetyltransferase
   Acetyl-CoA + Pseudotropine ⇌ Acetylpseudotropine + CoA  (cytosol)
   Genes: WP_001979343.1 or AQ16_RS19900
2. acyl-CoA:pseudotropine O-acyltransferase
   Acyl coenzyme A + Pseudotropine ⇌ CoA + H+ + O-Acylpseudotropine  (cytosol)
   Genes: WP_001979343.1 or AQ16_RS19900
Subsystem: Tropane, piperidine and pyridine alkaloid biosynthesis

1. 2 aminoethylphosphonate pyruvate transaminase, EC 2.6.1.37
   (2-Aminoethyl)phosphonate + Pyruvate → L-alanine + Phosphonoacetaldehyde  (cytosol)
   Genes: AQ16_RS06215
Subsystem: Phosphonate and phosphinate metabolism

1. 17-O-acetylnorajmaline:NADP+ oxidoreductase
   17-O-Acetylnorajmaline + NADP+ ⇌ 1,2-Dihydrovomilenine + 2 H+ + NADPH  (cytosol)
   Genes: WP_002194312.1 or WP_001973399.1
Subsystem: Indole alkaloid biosynthesis

1. biuret amidohydrolase
   Biuret + H2O ⇌ Allophanate + Ammonium  (cytosol)
   Genes: WP_000957055.1 or AQ16_RS21460 or AQ16_RS20925 or WP_001978972.1
2. Biuret amidohydrolase
   Biuret + H2O + H+ ⇌ CO2 + Ammonium + Urea  (cytosol)
   Genes: AQ16_RS21460 or WP_000957055.1 or AQ16_RS20925 or WP_001978972.1
Subsystem: Atrazine degradation

1. (3S)-citryl-CoA oxaloacetate-lyase (acetyl-CoA-forming)
   (3S)-Citryl-CoA ⇌ Acetyl-CoA + H+ + Oxaloacetate  (cytosol)
   Genes: AQ16_RS12690
Subsystem: C5-branched dibasic acid metabolism

1. 3alpha,7alpha,24-trihydroxy-5beta-cholestanoyl-CoA oxidoreductase (NAD)
   25(S)-trihydroxycoprostanoyl-CoA + NAD+ ⇌ 3a,7a-Dihydroxy-5b-24-oxocholestanoyl-CoA + H+ + NADH  (cytosol)
   Genes: WP_001974397.1 or AQ16_RS15345
2. cholesterol ester acylhydrolase
   H2O + cholesterol ester ⇌ R total 2 position + cholesterol + H+  (cytosol)
   Genes: AQ16_RS00510
Subsystem: Steroid metabolism

1. 2,3-Dimethylmalate pyruvate-lyase
   2,3-Dimethylmalate ⇌ Propionate + Pyruvate  (cytosol)
   Genes: WP_000963884.1
Subsystem: Nicotine degradation

1. glutamyl-tRNA reductase, EC 1.2.1.70
   L-Glutamyl-tRNA(Glu) + H+ + NADPH → L-Glutamate 1-semialdehyde + NADP+ + tRNA (Glu)  (cytosol)
   Genes: WP_000547850.1 or AQ16_RS18275
2. Glutamyl-tRNA synthetase, EC 6.1.1.17
   ATP + L-glutamate + tRNA (Glu) → AMP + L-Glutamyl-tRNA(Glu) + Diphosphate  (cytosol)
   Genes: AQ16_RS12535
Subsystem: tRNA Charging

1. Beta-Galactosidase, EC 3.2.1.23
   gibberellin A1(1-) + H2O → GA2 + D-Galactose  (cytosol)
   Genes: AQ16_RS11450
Subsystem: Glycosphingolipid metabolism

1. Glutathione Peroxidase, EC 1.11.1.9
   5(S)-HPETE(1-) + 2 Reduced glutathione → 5(S)-HETE + Oxidized glutathione + H2O  (cytosol)
   Genes: WP_000219424.1
Subsystem: Arachidonic acid metabolism

1. isochorismatase, EC 3.3.2.1
   H2O + Isochorismate → 2,3-Dihydro-2,3-dihydroxybenzoate + Pyruvate  (cytosol)
   Genes: WP_001979132.1 or AQ16_RS25935 or AQ16_RS19350 or AQ16_RS25940 or WP_033691791.1 or WP_001972442.1 or AQ16_RS04875 or WP_000798734.1 or WP_001973254.1 or AQ16_RS11275 or WP_001977784.1 or WP_002194189.1 or AQ16_RS25945
2. Isochorismate pyruvate-lyase (salicylate-forming), EC 4.1.99.-
   Isochorismate → Pyruvate + Salicylic acid, o-Hydroxybenzoic acid  (cytosol)
   Genes: WP_001978914.1 or AQ16_RS00835 or AQ16_RS19640 or WP_001979080.1
Subsystem: Biosynthesis of siderophore group nonribosomal peptides

1. 3-Sulfoalanine Carboxy-Lyase, EC 4.1.1.15, 4.1.1.29
   L-cysteate(1-) + H+ → CO2 + Taurine  (cytosol)
   Genes: WP_001980832.1 or AQ16_RS20990 or WP_033692457.1
2. L-arginine:taurine amidinotransferase
   L-arginine + Taurine ⇌ Ornithine + Taurocyamine  (cytosol)
   Genes: WP_000667676.1 or WP_000667661.1 or AQ16_RS23975 or AQ16_RS09605
Subsystem: Taurine and hypotaurine metabolism

1. [Protein]-L-serine epimerase
   Protein serine ⇌ [Protein]-D-serine  (cytosol)
   Genes: AQ16_RS08570 or WP_001970152.1 or AQ16_RS18180 or WP_000773996.1
2. ATP:protein-L-histidine N(pi)-phosphotransferase
   ATP + Protein histidine → ADP + H+ + Protein N-pros-phosphohistidine  (cytosol)
   Genes: WP_000034580.1 or AQ16_RS17315
Subsystem: Histone phosphorylation

1. cis-2-Methyl-5-isopropylhexa-2,5-dienal dehydrogenase
   cis-2-Methyl-5-isopropylhexa-2,5-dienal + H2O + NAD+ ⇌ cis-2-Methyl-5-isopropylhexa-2,5-dienoic acid + 2 H+ + NADH  (cytosol)
   Genes: AQ16_RS01200 or WP_002194892.1 or WP_000414855.1 or AQ16_RS21835
2. trans-2-Methyl-5-isopropylhexa-2,5-dienal dehydrogenase
   H2O + NAD+ + trans-2-Methyl-5-isopropylhexa-2,5-dienal ⇌ 2 H+ + NADH + trans-2-Methyl-5-isopropylhexa-2,5-dienoic acid  (cytosol)
   Genes: WP_002194892.1 or AQ16_RS01200 or WP_000414855.1 or AQ16_RS21835
Subsystem: Limonene and pinene degradation

1. N-Methyl-2-oxoglutaramate methylamidohydrolase
   H2O + N-Methyl-2-oxoglutaramate ⇌ 2-Oxoglutarate + methylammonium  (cytosol)
   Genes: WP_001970292.1 or WP_002194519.1 or WP_001974017.1
Subsystem: Primary amine metabolism

1. Spore photoproduct lyase (EC 4.1.99.-)
   2-Methylnaphthalene + Fumarate → Naphthyl-2-methyl-succinic acid  (cytosol)
   Genes: WP_001978914.1 or AQ16_RS00835 or AQ16_RS19640 or WP_001979080.1
2. Acetyl-CoA:acetoacetyl-CoA transferase, alpha subunit (EC 2.8.3.8), EC 2.8.3.-
   Naphthyl-2-methyl-succinic acid + Succinyl-CoA ⇌ Naphthyl-2-methyl-succinyl-CoA + Succinate  (cytosol)
   Genes: AQ16_RS01820 and AQ16_RS01815
Subsystem: Naphthalene degradation

1. (Z)-phenylacetaldehyde-oxime hydro-lyase
   (Z)-Phenylacetaldehyde oxime ⇌ Benzyl cyanide + H2O  (cytosol)
   Genes: AQ16_RS11690 or WP_001974042.1 or WP_000390607.1 or AQ16_RS02640
Subsystem: Cyanoamino acid metabolism

1. phosphonoacetaldehyde hydrolase, EC 3.11.1.1
   H2O + Phosphonoacetaldehyde → Acetaldehyde + phosphate  (cytosol)
   Genes: AQ16_RS06220 or WP_001973182.1
Subsystem: Aminophosphonate metabolism

1. Inorganic Diphosphatase, EC 3.6.1.1
   H2O + Diphosphate → H+ + 2 phosphate  (cytosol)
   Genes: WP_001975669.1 or AQ16_RS26680
Subsystem: Oxidative phosphorylation

1. RE1944, EC 2.3.1.65
   ATP + Lipoate ⇌ lipoyl-AMP(1-) + Diphosphate  (cytosol)
   Genes: AQ16_RS07410
Subsystem: Lipoate metabolism

1. Sedoheptulose 1,7-bisphosphate 1-phosphohydrolase
   H2O + Sedoheptulose 1,7-bisphosphate → phosphate + Sedoheptulose 7-phosphate  (cytosol)
   Genes: WP_001973371.1
Subsystem: Carbon fixation in photosynthetic organisms

1. triphosphoribosyl-dephospho-CoA synthase
   ATP + Dephospho-CoA + H+ ⇌ Adenine + 2-(5-triphosphoribosyl)-3-dephospho-CoA  (cytosol)
   Genes: AQ16_RS13965 or AQ16_RS21340 or WP_000517539.1
2. Peptide-methionine thioredoxin-disulfide S-oxidoreductase
   H2O + Peptide-L-methionine + Oxidized thioredoxin ⇌ Peptide-L-methionine (R)-S-oxide + Reduced thioredoxin  (cytosol)
   Genes: AQ16_RS13365
Subsystem: Others